One subsystem of P1_D10 (Mvgnu/glyclact), a genome-scale metabolic model of an organism or community that the file does not name: 15 reactions and 21 genes.
The model file names no subsystems; reactions are grouped by the subsystem or pathway that their identifiers have in BiGG, VMH, KEGG or MetaCyc, so a group may be only a fragment of its pathway.

- 2 Undecaprenyl-diphospho-N-acetylmuramoyl-(N-acetylglucosamine)-L-ala-D-glu-meso-2,6-diaminopimeloyl-D-ala-D-ala [cytosol] => 2 H+ [cytosol] + Two linked disacharide pentapeptide murein units (uncrosslinked, middle of chain) [periplasm] + 2 Undecaprenyl diphosphate [cytosol]. Murein polymerizing transglycosylase, encoded by AAFPMBHG_00190 or AAFPMBHG_00571 or AAFPMBHG_00634 or AAFPMBHG_02772 or (AAFPMBHG_00571 and AAFPMBHG_01097) or (AAFPMBHG_00634 and AAFPMBHG_01097) or (AAFPMBHG_01097 and AAFPMBHG_02772) or (AAFPMBHG_00571 and AAFPMBHG_01097 and AAFPMBHG_03951) or (AAFPMBHG_00634 and AAFPMBHG_01097 and AAFPMBHG_03951) or (AAFPMBHG_01097 and AAFPMBHG_01803 and AAFPMBHG_03951) or (AAFPMBHG_01097 and AAFPMBHG_02772 and AAFPMBHG_03951). MetaNetX MNXR143249.
- Two linked disacharide pentapeptide murein units (uncrosslinked, middle of chain) => D-Alanine + Two disacharide linked murein units, pentapeptide crosslinked tetrapeptide (A2pm->D-ala) (middle of chain) in the periplasm. Murein crosslinking transpeptidase 1A:(A2pm->D-ala) (periplasm), encoded by AAFPMBHG_00191 or AAFPMBHG_00231 or AAFPMBHG_00571 or AAFPMBHG_00634 or AAFPMBHG_03840 or AAFPMBHG_03851 or (AAFPMBHG_00191 and AAFPMBHG_00231 and AAFPMBHG_00571) or (AAFPMBHG_00191 and AAFPMBHG_00231 and AAFPMBHG_00634). MetaNetX MNXR101426.
- H2O + Two disacharide linked murein units, pentapeptide crosslinked tetrapeptide (A2pm->D-ala) (middle of chain) => D-Alanine + Two disacharide linked murein units, tetrapeptide corsslinked tetrapeptide (A2pm->D-ala) (middle of chain) in the periplasm. Murein D,D-carboxypeptidase (murein5px4p) (periplasm) (EC 3.4.16.4), encoded by AAFPMBHG_00188 or AAFPMBHG_00606 or AAFPMBHG_00813 or AAFPMBHG_02535 or AAFPMBHG_03963. MetaNetX MNXR143206.
- H2O + Two disacharide linked murein units, pentapeptide crosslinked tetrapeptide (A2pm->D-ala) (middle of chain) => D-Alanyl-D-alanine + Two disacharide linked murein units, tripeptide crosslinked tetrapeptide (A2pm->D-ala) (middle of chain) in the periplasm. Murein L,D-carboxypeptidase (murein5px4p) (periplasm) (EC 3.4.17.13), encoded by AAFPMBHG_00110 or AAFPMBHG_01939 or AAFPMBHG_02281 or AAFPMBHG_02853 or AAFPMBHG_03585. MetaNetX MNXR143237.
- Two linked disacharide pentapeptide murein units (uncrosslinked, middle of chain) => D-Alanyl-D-alanine + Two disacharide linked murein units, pentapeptide corsslinked tripeptide (A2pm->A2pm) (middle of chain) in the periplasm. Murein crosslinking transpeptidase 1B:(A2pm->A2pm) (periplasm), encoded by AAFPMBHG_00571 or AAFPMBHG_00634 or AAFPMBHG_02281 or AAFPMBHG_03585. MetaNetX MNXR143204.
- H2O + Two disacharide linked murein units, pentapeptide corsslinked tripeptide (A2pm->A2pm) (middle of chain) => D-Alanyl-D-alanine + Two disacharide linked murein units, tripeptide crosslinked tripeptide (A2pm->A2pm) (middle of chain) in the periplasm. Murein L,D-carboxypeptidase (murein5px3p) (periplasm) (EC 3.4.17.13), encoded by AAFPMBHG_00110 or AAFPMBHG_01939 or AAFPMBHG_02281 or AAFPMBHG_02853 or AAFPMBHG_03585. MetaNetX MNXR143241.
- H2O + Two linked disacharide pentapeptide murein units (uncrosslinked, middle of chain) => D-Alanine + Two linked disacharide pentapeptide and tetrapeptide murein units (uncrosslinked, middle of chain) in the periplasm. Murein D,D-carboxypeptidase (murein5p5p) (periplasm) (EC 3.4.16.4), encoded by AAFPMBHG_00188 or AAFPMBHG_00606 or AAFPMBHG_00813 or AAFPMBHG_02535 or AAFPMBHG_03963. MetaNetX MNXR101431.
- H2O + Two linked disacharide pentapeptide and tetrapeptide murein units (uncrosslinked, middle of chain) => D-Alanine + Two linked disacharide tetrapeptide murein units (uncrosslinked, middle of chain) in the periplasm. Murein D,D-carboxypeptidase (murein5p4p) (periplasm) (EC 3.4.16.4), encoded by AAFPMBHG_00188 or AAFPMBHG_00606 or AAFPMBHG_00813 or AAFPMBHG_02535 or AAFPMBHG_03963. MetaNetX MNXR143208.
- H2O + Two linked disacharide tetrapeptide murein units (uncrosslinked, middle of chain) => D-Alanine + Two linked disacharide tetrapeptide and tripeptide murein units (uncrosslinked, middle of chain) in the periplasm. Murein L,D-carboxypeptidase (murein4p4p) (periplasm) (EC 3.4.17.13), encoded by AAFPMBHG_00110 or AAFPMBHG_01939 or AAFPMBHG_02281 or AAFPMBHG_02853 or AAFPMBHG_03585. MetaNetX MNXR143238.
- H2O + Two linked disacharide tetrapeptide and tripeptide murein units (uncrosslinked, middle of chain) => D-Alanine + Two linked disacharide tripeptide murein units (uncrosslinked, middle of chain) in the periplasm. Murein L,D-carboxypeptidase (murein4p3p) (periplasm) (EC 3.4.17.13), encoded by AAFPMBHG_00110 or AAFPMBHG_01939 or AAFPMBHG_02281 or AAFPMBHG_02853 or AAFPMBHG_03585. MetaNetX MNXR143240.
- H2O + Two linked disacharide pentapeptide murein units (uncrosslinked, middle of chain) => D-Alanyl-D-alanine + Two linked disacharide pentapeptide and tripeptide murein units (uncrosslinked, middle of chain) in the periplasm. Murein L,D-carboxypeptidase (murein5p5p) (periplasm) (EC 3.4.17.13), encoded by AAFPMBHG_00110 or AAFPMBHG_01939 or AAFPMBHG_02281 or AAFPMBHG_02853 or AAFPMBHG_03585. MetaNetX MNXR143239.
- H2O + Two linked disacharide pentapeptide and tripeptide murein units (uncrosslinked, middle of chain) => D-Alanine + Two linked disacharide tetrapeptide and tripeptide murein units (uncrosslinked, middle of chain) in the periplasm. Murein D,D-carboxypeptidase (murein5p3p) (periplasm) (EC 3.4.16.4), encoded by AAFPMBHG_00188 or AAFPMBHG_00606 or AAFPMBHG_00813 or AAFPMBHG_02535 or AAFPMBHG_03963. MetaNetX MNXR143209.
- Two linked disacharide pentapeptide murein units (uncrosslinked, middle of chain) [periplasm] + Undecaprenyl-diphospho-N-acetylmuramoyl-(N-acetylglucosamine)-L-ala-D-glu-meso-2,6-diaminopimeloyl-D-ala-D-ala [cytosol] => H+ [cytosol] + Three linked disacharide pentapeptide murein units (uncrosslinked, middle of chain) [periplasm] + Undecaprenyl diphosphate [cytosol]. Murein polymerizing transglycosylase 2 (three linked units), encoded by AAFPMBHG_00190 or AAFPMBHG_00571 or AAFPMBHG_00634 or AAFPMBHG_02772 or (AAFPMBHG_00571 and AAFPMBHG_01097) or (AAFPMBHG_00634 and AAFPMBHG_01097) or (AAFPMBHG_01097 and AAFPMBHG_02772) or (AAFPMBHG_00571 and AAFPMBHG_01097 and AAFPMBHG_03951) or (AAFPMBHG_00634 and AAFPMBHG_01097 and AAFPMBHG_03951) or (AAFPMBHG_01097 and AAFPMBHG_01803 and AAFPMBHG_03951) or (AAFPMBHG_01097 and AAFPMBHG_02772 and AAFPMBHG_03951). MetaNetX MNXR143250.
- Three linked disacharide pentapeptide murein units (uncrosslinked, middle of chain) => 2 D-Alanine + Three disacharide linked murein units (pentapeptide crosslinked tetrapeptide (A2pm->D-ala) tetrapeptide corsslinked tetrapeptide (A2pm->D-ala)) (middle of chain) in the periplasm. Murein crosslinking transpeptidase 1A:(A2pm->D-ala) (periplasm), encoded by AAFPMBHG_00191 or AAFPMBHG_00231 or AAFPMBHG_00571 or AAFPMBHG_00634 or AAFPMBHG_03840 or AAFPMBHG_03851 or (AAFPMBHG_00191 and AAFPMBHG_00231 and AAFPMBHG_00571) or (AAFPMBHG_00191 and AAFPMBHG_00231 and AAFPMBHG_00634). MetaNetX MNXR143205.
- H2O + Three disacharide linked murein units (pentapeptide crosslinked tetrapeptide (A2pm->D-ala) tetrapeptide corsslinked tetrapeptide (A2pm->D-ala)) (middle of chain) => D-Alanine + Three disacharide linked murein units (tetrapeptide crosslinked tetrapeptide (A2pm->D-ala) & tetrapeptide corsslinked tetrapeptide (A2pm->D-ala)) (middle of chain) in the periplasm. Murein D,D-carboxypeptidase (murein5px4px4p) (periplasm) (EC 3.4.16.4), encoded by AAFPMBHG_00188 or AAFPMBHG_00606 or AAFPMBHG_00813 or AAFPMBHG_02535 or AAFPMBHG_03963. MetaNetX MNXR143207.

Subsystem: Murein Biosynthesis